SRR9206510.asm1 (Gibbons-Lab/2021_microbiome_course_data): Transport, Inner Membrane (part 1 of 2)
Organism: an organism or community that the file does not name
225 reactions and 79 genes.
The model file names no subsystems; reactions are grouped by the subsystem or pathway that their identifiers have in BiGG, VMH, KEGG or MetaCyc, so a group may be only a fragment of its pathway.

- 1,2-Diacyl-sn-glycerol (didodecanoyl, n-C12:0) [periplasm] → 1,2-Diacyl-sn-glycerol (didodecanoyl, n-C12:0) [cytosol]. 1,2 diacylglycerol transport via flipping (periplasm to cytoplasm, n-C12:0), no gene assigned.
- 1,2-Diacyl-sn-glycerol (ditetradecanoyl, n-C14:0) [periplasm] → 1,2-Diacyl-sn-glycerol (ditetradecanoyl, n-C14:0) [cytosol]. 1,2 diacylglycerol transport via flipping (periplasm to cytoplasm, n-C14:0), no gene assigned.
- 1,2-Diacyl-sn-glycerol (ditetradec-7-enoyl, n-C14:1) [periplasm] → 1,2-Diacyl-sn-glycerol (ditetradec-7-enoyl, n-C14:1) [cytosol]. 1,2 diacylglycerol transport via flipping (periplasm to cytoplasm, n-C14:1), no gene assigned.
- 1,2-Diacyl-sn-glycerol (dihexadecanoyl, n-C16:0) [periplasm] → 1,2-Diacyl-sn-glycerol (dihexadecanoyl, n-C16:0) [cytosol]. 1,2 diacylglycerol transport via flipping (periplasm to cytoplasm, n-C16:0), no gene assigned.
- 1,2-Diacyl-sn-glycerol (dihexadec-9-enoyl, n-C16:1) [periplasm] → 1,2-Diacyl-sn-glycerol (dihexadec-9-enoyl, n-C16:1) [cytosol]. 1,2 diacylglycerol transport via flipping (periplasm to cytoplasm, n-C16:1), no gene assigned.
- 1,2-Diacyl-sn-glycerol (dioctadecanoyl, n-C18:0) [periplasm] → 1,2-Diacyl-sn-glycerol (dioctadecanoyl, n-C18:0) [cytosol]. 1,2 diacylglycerol transport via flipping (periplasm to cytoplasm, n-C18:0), no gene assigned.
- 1,2-Diacyl-sn-glycerol (dioctadec-11-enoyl, n-C18:1) [periplasm] → 1,2-Diacyl-sn-glycerol (dioctadec-11-enoyl, n-C18:1) [cytosol]. 1,2 diacylglycerol transport via flipping (periplasm to cytoplasm, n-C18:1), no gene assigned.
- (R)-Propane-1,2-diol [periplasm] ⇌ (R)-Propane-1,2-diol [cytosol]. (R)-Propane-1,2-diol facilitated transport (periplasm), encoded by k141_6_53.
- (S)-Propane-1,2-diol [periplasm] ⇌ (S)-Propane-1,2-diol [cytosol]. (S)-Propane-1,2-diol facilitated transport (periplasm), encoded by k141_6_53.
- 2,5-diketo-D-gluconate [periplasm] + H+ [periplasm] → 2,5-diketo-D-gluconate [cytosol] + H+ [cytosol]. 2 5 diketo D gluconate transport via proton symport  reversible  periplasm, no gene assigned.
- 2-Acyl-sn-glycero-3-phosphoethanolamine (n-C12:0) [periplasm] → 2-Acyl-sn-glycero-3-phosphoethanolamine (n-C12:0) [cytosol]. 2-Acyl-sn-glycero-3-phosphoethanolamine (n-C12:0) transporter via facilitated diffusion (periplasm), no gene assigned.
- 2-Acyl-sn-glycero-3-phosphoethanolamine (n-C14:0) [periplasm] → 2-Acyl-sn-glycero-3-phosphoethanolamine (n-C14:0) [cytosol]. 2-Acyl-sn-glycero-3-phosphoethanolamine (n-C14:0) transporter via facilitated diffusion (periplasm), no gene assigned.
- 2-Acyl-sn-glycero-3-phosphoethanolamine (n-C14:1) [periplasm] → 2-Acyl-sn-glycero-3-phosphoethanolamine (n-C14:1) [cytosol]. 2-Acyl-sn-glycero-3-phosphoethanolamine (n-C14:1) transporter via facilitated diffusion (periplasm), no gene assigned.
- 2-Acyl-sn-glycero-3-phosphoethanolamine (n-C16:1) [periplasm] → 2-Acyl-sn-glycero-3-phosphoethanolamine (n-C16:1) [cytosol]. 2-Acyl-sn-glycero-3-phosphoethanolamine (n-C16:1) transporter via facilitated diffusion (periplasm), no gene assigned.
- 2-Acyl-sn-glycero-3-phosphoethanolamine (n-C18:0) [periplasm] → 2-Acyl-sn-glycero-3-phosphoethanolamine (n-C18:0) [cytosol]. 2-Acyl-sn-glycero-3-phosphoethanolamine (n-C18:0) transporter via facilitated diffusion (periplasm), no gene assigned.
- 2-Acyl-sn-glycero-3-phosphoethanolamine (n-C18:1) [periplasm] → 2-Acyl-sn-glycero-3-phosphoethanolamine (n-C18:1) [cytosol]. 2-Acyl-sn-glycero-3-phosphoethanolamine (n-C18:1) transporter via facilitated diffusion (periplasm), no gene assigned.
- 2-Acyl-sn-glycero-3-phosphoglycerol (n-C12:0) [periplasm] → 2-Acyl-sn-glycero-3-phosphoglycerol (n-C12:0) [cytosol]. 2-Acyl-sn-glycero-3-phosphoglycerol (n-C12:0) transporter via facilitated diffusion (periplasm), no gene assigned.
- 2-Acyl-sn-glycero-3-phosphoglycerol (n-C14:1) [periplasm] → 2-Acyl-sn-glycero-3-phosphoglycerol (n-C14:1) [cytosol]. 2-Acyl-sn-glycero-3-phosphoglycerol (n-C14:1) transporter via facilitated diffusion (periplasm), no gene assigned.
- 2-Acyl-sn-glycero-3-phosphoglycerol (n-C16:0) [periplasm] → 2-Acyl-sn-glycero-3-phosphoglycerol (n-C16:0) [cytosol]. 2-Acyl-sn-glycero-3-phosphoglycerol (n-C16:0) transporter via facilitated diffusion (periplasm), no gene assigned.
- 2-Acyl-sn-glycero-3-phosphoglycerol (n-C16:1) [periplasm] → 2-Acyl-sn-glycero-3-phosphoglycerol (n-C16:1) [cytosol]. 2-Acyl-sn-glycero-3-phosphoglycerol (n-C16:1) transporter via facilitated diffusion (periplasm), no gene assigned.
- 2-Acyl-sn-glycero-3-phosphoglycerol (n-C18:1) [periplasm] → 2-Acyl-sn-glycero-3-phosphoglycerol (n-C18:1) [cytosol]. 2-Acyl-sn-glycero-3-phosphoglycerol (n-C18:1) transporter via facilitated diffusion (periplasm), no gene assigned.
- 2-Dehydro-D-gluconate [periplasm] + H+ [periplasm] → 2-Dehydro-D-gluconate [cytosol] + H+ [cytosol]. 2 ketogluconate transporter, no gene assigned.
- 4 Oxopentanoate [periplasm] + Sodium [periplasm] → 4 Oxopentanoate [cytosol] + Sodium [cytosol]. 4 Oxopentanoate transport via Na symport, no gene assigned.
- Acetaldehyde [periplasm] ⇌ Acetaldehyde [cytosol]. Acetaldehyde reversible transport (periplasm), spontaneous (no gene).
- N-Acetyl-D-glucosamine [periplasm] + Phosphoenolpyruvate [cytosol] → N-Acetyl-D-glucosamine 6-phosphate [cytosol] + Pyruvate [cytosol]. N-Acetyl-D-glucosamine transport via PEP:Pyr PTS  (periplasm), encoded by k141_178_17.
- Adenine [periplasm] + H+ [periplasm] → Adenine [cytosol] + H+ [cytosol]. Adenine transport via proton symport (reversible) (periplasm), encoded by k141_101_9.
- Adenosine [periplasm] + H+ [periplasm] → Adenosine [cytosol] + H+ [cytosol]. Adenosine transport in via proton symport (periplasm), encoded by k141_155_64.
- 2-Aminoethylphosphonate [periplasm] + ATP [cytosol] + H2O [cytosol] → 2-Aminoethylphosphonate [cytosol] + ADP [cytosol] + H+ [cytosol] + Phosphate [cytosol]. AEP transport via ABC system periplasm, encoded by k141_11_13.
- D-Alanyl-D-alanine [periplasm] + ATP [cytosol] + H2O [cytosol] → ADP [cytosol] + D-Alanyl-D-alanine [cytosol] + H+ [cytosol] + Phosphate [cytosol]. D-alanyl-D-alanine (DalaDala) transport via ABC system (periplasm), encoded by k141_11_13.
- L-Alanine [periplasm] + ATP [cytosol] + H2O [cytosol] → ADP [cytosol] + L-Alanine [cytosol] + H+ [cytosol] + Phosphate [cytosol]. L-alanine transport via ABC system (periplasm), encoded by k141_152_16 or k141_37_66 or (k141_152_16 and k141_67_11).
- L-Alanine [periplasm] + H+ [periplasm] → L-Alanine [cytosol] + H+ [cytosol]. L-alanine transport in via proton symport (periplasm), encoded by k141_59_32.
- L-Alanine [periplasm] + Sodium [periplasm] → L-Alanine [cytosol] + Sodium [cytosol]. L-alanine transport in via sodium symport (periplasm), encoded by k141_101_6.
- Ampicillin [periplasm] → Ampicillin [cytosol]. Ampicilin transport  periplasm, no gene assigned.
- L-Arginine [periplasm] + ATP [cytosol] + H2O [cytosol] → ADP [cytosol] + L-Arginine [cytosol] + H+ [cytosol] + Phosphate [cytosol]. L-arginine transport via ABC system (periplasm) (EC 3.6.3.21), encoded by k141_194_37.
- L-Aspartate [periplasm] + ATP [cytosol] + H2O [cytosol] → ADP [cytosol] + L-Aspartate [cytosol] + H+ [cytosol] + Phosphate [cytosol]. L-aspartate transport via ABC system (periplasm) (EC 3.6.3.21), encoded by k141_152_14 or k141_194_37 or k141_87_23.
- L-Aspartate [periplasm] ⇌ L-Aspartate [cytosol]. L-aspartate uptake via facillitated diffusion, encoded by k141_158_59.
- L-Aspartate [periplasm] + Succinate [cytosol] ⇌ L-Aspartate [cytosol] + Succinate [periplasm]. Succinate:aspartate antiporter (periplasm), encoded by k141_129_19.
- Succinate [periplasm] ⇌ Succinate [cytosol]. Succinate transport via diffusion in (periplasm), encoded by k141_158_59.
- Fumarate [periplasm] + Succinate [cytosol] ⇌ Fumarate [cytosol] + Succinate [periplasm]. Succinate:fumarate antiporter (periplasm), encoded by k141_129_19.
- Fumarate [periplasm] ⇌ Fumarate [cytosol]. Fumarate transport via diffusion in (periplasm), encoded by k141_158_59.
- 3 H+ [periplasm] + Succinate [periplasm] → 3 H+ [cytosol] + Succinate [cytosol]. Succintate transport via proton symport (3 H) (periplasm), encoded by k141_129_19.
- L-Malate [periplasm] + Succinate [cytosol] ⇌ L-Malate [cytosol] + Succinate [periplasm]. Succinate:malate antiporter (periplasm), encoded by k141_129_19.
- Succinate [cytosol] + D-tartrate [periplasm] ⇌ Succinate [periplasm] + D-tartrate [cytosol]. Succinate:D-tartrate antiporter (periplasm), encoded by k141_129_19.
- D-tartrate [periplasm] ⇌ D-tartrate [cytosol]. D Tartrate facilitated transport periplasm, encoded by k141_25_105.
- L-Aspartate [periplasm] + 3 H+ [periplasm] → L-Aspartate [cytosol] + 3 H+ [cytosol]. L-asparate transport via proton symport (3 H) (periplasm), encoded by k141_129_19.
- L-Aspartate [periplasm] + H+ [periplasm] → L-Aspartate [cytosol] + H+ [cytosol]. L-aspartate transport in via proton symport (periplasm), encoded by k141_37_36.
- ATP [cytosol] + H2O [cytosol] + Bicarbonate [periplasm] → ADP [cytosol] + H+ [cytosol] + Bicarbonate [cytosol] + Phosphate [cytosol]. Bicarbonate transport via ABC system (periplasm), encoded by k141_125_1.
- ATP [cytosol] + Calcium [periplasm] + H2O [cytosol] → ADP [cytosol] + Calcium [cytosol] + H+ [cytosol] + Phosphate [cytosol]. Calcium transport via ABC system (periplasm) (EC 3.6.3.8), encoded by k141_14_47.
- ATP [cytosol] + Cys Gly [periplasm] + H2O [cytosol] → ADP [cytosol] + Cys Gly [cytosol] + H+ [cytosol] + Phosphate [cytosol]. L-Cysteinylglycine (Cys-Gly) transport via ABC system (periplasm), encoded by k141_11_13.
- ATP [cytosol] + Choline [periplasm] + H2O [cytosol] → ADP [cytosol] + Choline [cytosol] + H+ [cytosol] + Phosphate [cytosol]. Choline transport via ABC system (periplasm), encoded by k141_72_241 or (k141_72_240 and k141_72_241).
- Chloramphenicol [periplasm] → Chloramphenicol [cytosol]. Chloramphenicol transport via diffusion  periplasm to cytosol, no gene assigned.
- CO2 [periplasm] ⇌ CO2 [cytosol]. CO2 transporter via diffusion (periplasm), spontaneous (no gene).
- ATP [cytosol] + L-Carnitine [periplasm] + H2O [cytosol] → ADP [cytosol] + L-Carnitine [cytosol] + H+ [cytosol] + Phosphate [cytosol]. L-carnitine transport via ABC system (periplasm), encoded by k141_72_241 or (k141_72_240 and k141_72_241).
- ATP [cytosol] + Crotonobetaine [periplasm] + H2O [cytosol] → ADP [cytosol] + Crotonobetaine [cytosol] + H+ [cytosol] + Phosphate [cytosol]. Crotonobetaine transport via ABC system (periplasm), encoded by k141_72_240 and k141_72_241.
- Crotonobetaine [periplasm] + H+ [periplasm] ⇌ Crotonobetaine [cytosol] + H+ [cytosol]. Cronobetaine outward transport (H+ antiport), no gene assigned.
- ATP [cytosol] + Copper [periplasm] + H2O [cytosol] → ADP [cytosol] + Copper [cytosol] + H+ [cytosol] + Phosphate [cytosol]. Copper transport via ABC system (periplasm) (EC 3.6.3.4), encoded by k141_36_25 or k141_43_74.
- Cytidine [periplasm] + H+ [periplasm] → Cytidine [cytosol] + H+ [cytosol]. Cytidine transport in via proton symport (periplasm), encoded by k141_155_64.
- Carbon monoxide [periplasm] ⇌ Carbon monoxide [cytosol]. Co transport via diffusion (periplasm to cytosol), spontaneous (no gene).
- Deoxyadenosine [periplasm] + H+ [periplasm] → Deoxyadenosine [cytosol] + H+ [cytosol]. Deoxyadenosine transport in via proton symport (periplasm), encoded by k141_155_64.
- D-Alanine [periplasm] + ATP [cytosol] + H2O [cytosol] → ADP [cytosol] + D-Alanine [cytosol] + H+ [cytosol] + Phosphate [cytosol]. D-alanine transport via ABC peptide transporter, no gene assigned.
- Deoxycytidine [periplasm] + H+ [periplasm] → Deoxycytidine [cytosol] + H+ [cytosol]. Deoxycytidine transport in via proton symport (periplasm), encoded by k141_155_64.
- Deoxyguanosine [periplasm] + H+ [periplasm] → Deoxyguanosine [cytosol] + H+ [cytosol]. Deoxyguanosine transport in via proton symport (periplasm), encoded by k141_155_64.
- Deoxyinosine [periplasm] + H+ [periplasm] → Deoxyinosine [cytosol] + H+ [cytosol]. Deoxyinosine transport in via proton symport (periplasm), encoded by k141_155_64.
- Deoxyribose [periplasm] + H+ [periplasm] → Deoxyribose [cytosol] + H+ [cytosol]. Deoxy D ribose transport via proton symport periplasm, encoded by k141_25_26.
- Deoxyuridine [periplasm] + H+ [periplasm] → Deoxyuridine [cytosol] + H+ [cytosol]. Deoxyuridine transport in via proton symport (periplasm), encoded by k141_155_64.
- 1-deoxy-D-xylulose [periplasm] + H+ [periplasm] → 1-deoxy-D-xylulose [cytosol] + H+ [cytosol]. 1-deoxy-d-xyluose transport, no gene assigned.
- H+ [periplasm] + D-Lactate [periplasm] → H+ [cytosol] + D-Lactate [cytosol]. D-lactate transport via proton symport (periplasm), encoded by k141_87_105.
- Ethanol [periplasm] ⇌ Ethanol [cytosol]. Ethanol reversible transport via diffusion (periplasm), spontaneous (no gene).
- ATP [cytosol] + Butyrate (n-C4:0) [periplasm] + Coenzyme A [cytosol] + H+ [periplasm] → AMP [cytosol] + Butanoyl-CoA [cytosol] + H+ [cytosol] + Diphosphate [cytosol]. Fatty-acid--CoA ligase (butanoate transport via vectoral Co-A coupling), encoded by k141_6_42.
- 3-Methylbutanoic acid [periplasm] + ATP [cytosol] + Coenzyme A [cytosol] + H+ [periplasm] → AMP [cytosol] + H+ [cytosol] + Isovaleryl-CoA [cytosol] + Diphosphate [cytosol]. Fatty-acid--CoA ligase (isovalerate transport via vectoral Co-A coupling), encoded by k141_6_42.
- ATP [cytosol] + Coenzyme A [cytosol] + H+ [periplasm] + Pentanoate [periplasm] → AMP [cytosol] + H+ [cytosol] + Diphosphate [cytosol] + Pentanoyl-CoA [cytosol]. Fatty-acid--CoA ligase (pentanoate / valerate transport via vectoral Co-A coupling), encoded by k141_163_5 or k141_164_74 or k141_6_42.
- Formaldehyde [periplasm] ⇌ Formaldehyde [cytosol]. Formaldehyde transport via diffusion (periplasm), spontaneous (no gene).
- Iron (Fe3+) [periplasm] + GTP [cytosol] + H2O [cytosol] → Iron (Fe3+) [cytosol] + GDP [cytosol] + H+ [cytosol] + Phosphate [cytosol]. Iron (III) transport via ABC system (GTP) (periplasm), encoded by k141_72_101.
- ATP [cytosol] + Enterochelin [cytosol] + H2O [cytosol] → ADP [cytosol] + Enterochelin [periplasm] + H+ [cytosol] + Phosphate [cytosol]. Enterochelin transport2 via ABC system periplasm, encoded by k141_94_43.
- D-Fructose [periplasm] + Phosphoenolpyruvate [cytosol] → D-Fructose 6-phosphate [cytosol] + Pyruvate [cytosol]. Fructose transport via PEP:Pyr PTS (f6p generating) (periplasm), encoded by k141_178_17.
- D-Fructose [periplasm] + Phosphoenolpyruvate [cytosol] → D-Fructose 1-phosphate [cytosol] + Pyruvate [cytosol]. D-fructose transport via PEP:Pyr PTS (periplasm), encoded by k141_178_17.
- L-Fucose [periplasm] + H+ [periplasm] → L-Fucose [cytosol] + H+ [cytosol]. L-fucose transport via proton symport (periplasm), encoded by k141_60_36.
- Fumarate [periplasm] + 3 H+ [periplasm] → Fumarate [cytosol] + 3 H+ [cytosol]. Fumarate transport via proton symport (3 H) (periplasm), encoded by k141_129_19.
- D-Galactarate [periplasm] + H+ [periplasm] → D-Galactarate [cytosol] + H+ [cytosol]. D-galactarte transport via proton symport, reversible (periplasm), encoded by k141_121_13 or k141_6_64.
- ATP [cytosol] + D-Galactose [periplasm] + H2O [cytosol] → ADP [cytosol] + D-Galactose [cytosol] + H+ [cytosol] + Phosphate [cytosol]. D-galactose transport via ABC system (periplasm) (EC 3.6.3.17), encoded by k141_67_11.
- D-Galactose [periplasm] + H+ [periplasm] → D-Galactose [cytosol] + H+ [cytosol]. D-galactose transport in via proton symport (periplasm), encoded by k141_93_149.
- D-Glucose [periplasm] + Phosphoenolpyruvate [cytosol] → D-Glucose 6-phosphate [cytosol] + Pyruvate [cytosol]. D-glucose transport via PEP:Pyr PTS (periplasm), encoded by k141_178_17.
- D-Glucose [periplasm] + H+ [periplasm] → D-Glucose [cytosol] + H+ [cytosol]. D-glucose transport in via proton symport (periplasm), encoded by k141_93_149.
- ATP [cytosol] + L-Glutamine [periplasm] + H2O [cytosol] → ADP [cytosol] + L-Glutamine [cytosol] + H+ [cytosol] + Phosphate [cytosol]. L-glutamine transport via ABC system (periplasm) (EC 3.6.3.21), encoded by k141_62_53.
- 4-Aminobutanoate [cytosol] + L-Glutamate [periplasm] ⇌ 4-Aminobutanoate [periplasm] + L-Glutamate [cytosol]. 4-aminobutyrate/glutamate antiport (periplasm), encoded by k141_14_21.
- ATP [cytosol] + L-Glutamate [periplasm] + H2O [cytosol] → ADP [cytosol] + L-Glutamate [cytosol] + H+ [cytosol] + Phosphate [cytosol]. L-glutamate transport via ABC system (periplasm) (EC 3.6.3.21), encoded by k141_152_14 or k141_194_37 or k141_87_23.
- L-Glutamate [periplasm] + H+ [periplasm] → L-Glutamate [cytosol] + H+ [cytosol]. L-glutamate transport via proton symport, reversible (periplasm), encoded by k141_37_36.
- D-Glyceraldehyde [periplasm] ⇌ D-Glyceraldehyde [cytosol]. Glyceraldehyde facilitated diffusion (periplasm), encoded by k141_51_54 or k141_6_53.
- Glycolate [periplasm] + H+ [periplasm] → Glycolate [cytosol] + H+ [cytosol]. Glycolate transport via proton symport, reversible (periplasm), encoded by k141_87_105.
- Glycerol [cytosol] ⇌ Glycerol [periplasm]. Glycerol transport via channel (periplasm), encoded by k141_51_54 or k141_6_53 (can also be spontaneous).
- ATP [cytosol] + Reduced glutathione [cytosol] + H2O [cytosol] → ADP [cytosol] + Reduced glutathione [periplasm] + H+ [cytosol] + Phosphate [cytosol]. Glutathione export via ABC system (cytoplasm to periplasm), encoded by k141_25_73 or k141_49_10 or k141_94_43.
- Guanine [periplasm] + H+ [periplasm] → Guanine [cytosol] + H+ [cytosol]. Guanine transport in via proton symport (periplasm), encoded by k141_101_9.
- Guanine [periplasm] ⇌ Guanine [cytosol]. Guanine transport via diffusion (periplasm), encoded by k141_101_9.
- H2O [periplasm] ⇌ H2O [cytosol]. H2O transport via diffusion (periplasm), encoded by k141_6_53 (can also be spontaneous).
- Hydrogen [periplasm] ⇌ Hydrogen [cytosol]. Hydrogen transport diffusion (periplasm), encoded by (k141_6_75 and k141_6_77) (can also be spontaneous).
- Mercury charged 2 [periplasm] → Mercury charged 2 [cytosol]. Mercury  Hg2  transport via diffusion  periplasm to cytoplasm, no gene assigned.
- ATP [cytosol] + H2O [cytosol] + L-Histidine [periplasm] → ADP [cytosol] + H+ [cytosol] + L-Histidine [cytosol] + Phosphate [cytosol]. L-histidine transport via ABC system (periplasm) (EC 3.6.3.21), encoded by k141_194_37 or k141_37_66.
- ATP [cytosol] + H2O [cytosol] + L-Isoleucine [periplasm] → ADP [cytosol] + H+ [cytosol] + L-Isoleucine [cytosol] + Phosphate [cytosol]. L-isoleucine transport via ABC system (periplasm), encoded by k141_152_16 or k141_194_37 or (k141_152_16 and k141_37_66) or (k141_152_16 and k141_67_11).
- H+ [periplasm] + Indole [periplasm] → H+ [cytosol] + Indole [cytosol]. Indole transport via proton symport, irreversible (periplasm), encoded by k141_182_33 or (k141_107_21 and k141_182_33) or (k141_11_22 and k141_182_33).
- L-alanine-D-glutamate [periplasm] + H+ [periplasm] → L-alanine-D-glutamate [cytosol] + H+ [cytosol]. L-alanyl-D-glutamate transport in via proton symport (periplasm), encoded by k141_59_32.
- L-alanine-L-glutamate [periplasm] + H+ [periplasm] → L-alanine-L-glutamate [cytosol] + H+ [cytosol]. L-alanyl-L-glutamate transport in via proton symport (periplasm), encoded by k141_59_32.
- H+ [periplasm] + Lactose [cytosol] → H+ [cytosol] + Lactose [periplasm]. Lactose transport via proton aniport (periplasm), encoded by k141_76_13.
- ATP [cytosol] + H2O [cytosol] + L-Leucine [periplasm] → ADP [cytosol] + H+ [cytosol] + L-Leucine [cytosol] + Phosphate [cytosol]. L-leucine transport via ABC system (periplasm), encoded by k141_152_16 or k141_194_37 or k141_37_66 or (k141_152_16 and k141_37_66) or (k141_152_16 and k141_67_11).
- H+ [periplasm] + L-Lyxose [periplasm] → H+ [cytosol] + L-Lyxose [cytosol]. L-Lyxose transport via proton symport (periplasm), encoded by k141_164_57.
- H+ [periplasm] + L-Lactate [periplasm] → H+ [cytosol] + L-Lactate [cytosol]. L-lactate reversible transport via proton symport (periplasm), encoded by k141_87_105.
- ATP [cytosol] + H2O [cytosol] + Maltohexaose [periplasm] → ADP [cytosol] + H+ [cytosol] + Maltohexaose [cytosol] + Phosphate [cytosol]. Maltohexaose transport via ABC system (periplasm), encoded by k141_164_7 or k141_3_43.
- ATP [cytosol] + H2O [cytosol] + Maltose [periplasm] → ADP [cytosol] + H+ [cytosol] + Maltose [cytosol] + Phosphate [cytosol]. Maltose transport via ABC system (periplasm) (EC 3.6.3.19), encoded by k141_164_7 or k141_3_43.
- Maltose [periplasm] + Phosphoenolpyruvate [cytosol] → Maltose 6'-phosphate [cytosol] + Pyruvate [cytosol]. Maltose transport via PEP:Pyr PTS (periplasm), encoded by k141_178_17.
- 3 H+ [periplasm] + L-Malate [periplasm] → 3 H+ [cytosol] + L-Malate [cytosol]. Malate transport via proton symport (3 H) (periplasm), encoded by k141_129_19.
- D-Mannose [periplasm] + Phosphoenolpyruvate [cytosol] → D-Mannose 6-phosphate [cytosol] + Pyruvate [cytosol]. D-mannose transport via PEP:Pyr PTS (periplasm), encoded by k141_178_17.
- 5-Methylcytosine [periplasm] + H+ [periplasm] → 5-Methylcytosine [cytosol] + H+ [cytosol]. Cytosine transport in via proton symport  periplasm, no gene assigned.
- Methanol [periplasm] ⇌ Methanol [cytosol]. Methanol reversible transport via diffusion (periplasm), spontaneous (no gene).
- H+ [periplasm] + 1-O-methyl-Beta-D-glucuronate [periplasm] → H+ [cytosol] + 1-O-methyl-Beta-D-glucuronate [cytosol]. 1-O-methyl-Beta-D-glucuronate transport via proton symport (periplasm), encoded by k141_150_109.
- ATP [cytosol] + H2O [cytosol] + L-Methionine [periplasm] → ADP [cytosol] + H+ [cytosol] + L-Methionine [cytosol] + Phosphate [cytosol]. L-methionine transport via ABC system (periplasm), encoded by k141_194_37 or k141_29_18 or (k141_194_37 and k141_25_12) or (k141_25_12 and k141_29_18).
- H+ [periplasm] + Magnesium [periplasm] → H+ [cytosol] + Magnesium [cytosol]. Magnesium transport in via proton symport (periplasm), encoded by k141_146_21.
- M-Xylene [periplasm] ⇌ M-Xylene [cytosol]. Passive diffusion, no gene assigned.
- Nitrogen [periplasm] ⇌ Nitrogen [cytosol]. Nitrogen exchange, diffusion (periplasm), no gene assigned.
- H+ [periplasm] + Ammonium [cytosol] → H+ [cytosol] + Ammonium [periplasm]. Ammonia transport out via proton antiport, encoded by k141_29_9.
- ATP [cytosol] + H2O [cytosol] + Nitrate [periplasm] → ADP [cytosol] + H+ [cytosol] + Nitrate [cytosol] + Phosphate [cytosol]. Nitrate transport via ABC system (periplasm) (EC 3.6.3.26), encoded by k141_125_1.
- H+ [periplasm] + Nitrate [periplasm] → H+ [cytosol] + Nitrate [cytosol]. Nitrate transport in via proton symport (periplasm), encoded by k141_71_26.
- ATP [cytosol] + H2O [cytosol] + 1,2-didodecanoyl-sn-glycerol 3-phosphate [cytosol] → ADP [cytosol] + H+ [cytosol] + 1,2-didodecanoyl-sn-glycerol 3-phosphate [periplasm] + Phosphate [cytosol]. Phosphatidate transport via ABC system (n-C12:0, periplasm), encoded by k141_94_43.